Amino sugar and nucleotide sugar metabolism in Lactiplantibacillus plantarum
Subsystem of Lactobacillus plantarum strain 8 PA 3 (Tjmoutinho/Lactobacillus), a genome-scale metabolic model of Lactiplantibacillus plantarum. It holds 15 reactions and 18 genes.
The model file names no subsystems; reactions are grouped by the subsystem or pathway that their identifiers have in BiGG, VMH, KEGG or MetaCyc, so a group may be only a fragment of its pathway.

reaction | equation | compartment | EC | gene rule | PMID
ATP:L-arabinose 1-phosphotransferase | ATP + L-Arabinose ⇌ ADP + H+ + beta-L-Arabinose 1-phosphate | cytosol | 2.7.1.46 | 1590_._545_._peg_._2622 | -
CDP-3,6-dideoxy-D-glucose 2-epimerase | CDPparatose ⇌ CDPtyvelose | cytosol | 5.1.3.10 | 1590_._545_._peg_._256 | -
N-Acetyl-D-glucosamine-6-phosphate amidohydrolase | H2O + N-Acetyl-D-glucosamine 6-phosphate ⇌ Acetate + D-Glucosamine phosphate | cytosol | 3.5.1.25 | 1590_._545_._peg_._509 | -
D-glucosamine-6-phosphate aminohydrolase (ketol isomerizing) | H2O + D-Glucosamine phosphate → NH3 + D-fructose-6-phosphate | cytosol | 3.5.99.6 | 1590_._545_._peg_._1597 | -
D-Glucosamine 1-phosphate 1,6-phosphomutase | D-Glucosamine1-phosphate ⇌ D-Glucosamine phosphate | cytosol | 5.4.2.10 | 1590_._545_._peg_._1196 | -
N-Acetyl-D-glucosamine 6-phosphate 2-epimerase | N-Acetyl-D-glucosamine 6-phosphate ⇌ N-Acetylmannosamine 6-phosphate | cytosol | 5.1.3.9 | 1590_._545_._peg_._2599 | -
ATP:N-acyl-D-mannosamine 6-phosphotransferase | ATP + N-Acetyl-D-mannosamine ⇌ ADP + H+ + N-Acetylmannosamine 6-phosphate | cytosol | 2.7.1.60 | 1590_._545_._peg_._2336 or 1590_._545_._peg_._3009 | -
UDP-N-acetylmuramate:NADP+ oxidoreductase | NADP + UDP-MurNAc ⇌ NADPH + H+ + UDP-N-acetylglucosamine enolpyruvate | cytosol | 1.1.1.158, 1.3.1.98 | 1590_._545_._peg_._1202 | -
Phosphoenolpyruvate:UDP-N-acetyl-D-glucosamine 1-carboxyvinyl-transferase | UDP-N-acetylglucosamine + Phosphoenolpyruvate ⇌ Phosphate + UDP-N-acetylglucosamine enolpyruvate | cytosol | 2.5.1.7 | 1590_._545_._peg_._1827 or 1590_._545_._peg_._440 | -
Acetyl-CoA:D-glucosamine-1-phosphate N-acetyltransferase | Acetyl-CoA + D-Glucosamine1-phosphate → CoA + H+ + N-Acetyl-D-glucosamine1-phosphate | cytosol | 2.3.1.157 | 1590_._545_._peg_._1808 and 1590_._545_._peg_._1808 | -
UTP:N-acetyl-alpha-D-glucosamine-1-phosphate uridylyltransferase | UTP + N-Acetyl-D-glucosamine1-phosphate ⇌ PPi + UDP-N-acetylglucosamine | cytosol | 2.7.7.23 | (1590_._545_._peg_._1808 and 1590_._545_._peg_._1808) or 1590_._545_._peg_._2936 | -
UDP-N-acetyl-D-glucosamine 2-epimerase | H2O + UDP-N-acetylglucosamine → UDP + N-Acetyl-D-mannosamine | cytosol | 3.2.1.183, 5.1.3.14 | 1590_._545_._peg_._256 | -
UDP-N-acetyl-D-glucosamine 4-epimerase | UDP-N-acetylglucosamine ⇌ UDP-N-acetyl-D-galactosamine | cytosol | 5.1.3.2, 5.1.3.7 | 1590_._545_._peg_._1302 or 1590_._545_._peg_._1928 or 1590_._545_._peg_._237 or 1590_._545_._peg_._2526 | -
UDP-N-acetyl-D-glucosamine 2-epimerase | UDP-N-acetylglucosamine ⇌ UDP-N-acetyl-D-mannosamine | cytosol | 5.1.3.14 | 1590_._545_._peg_._256 | -
ATP:D-galacturonate 1-phosphotransferase | ATP + D-Galacturonate ⇌ ADP + H+ + D-Galacturonate 1-phosphate | cytosol | 2.7.1.44 | 1590_._545_._peg_._274 | -